finalModels (diCenzo-GC/S_meliloti_pSymA_swapping): Glutathione metabolism
Organism: an organism or community that the file does not name
6 reactions and 14 genes.
The model file names no subsystems; reactions are grouped by the subsystem or pathway that their identifiers have in BiGG, VMH, KEGG or MetaCyc, so a group may be only a fragment of its pathway.

- 2 H2O + ATP + 5-Oxoproline -> H+ + Phosphate + ADP + L-Glutamate in the cytosol. 5-Oxoproline amidohydrolase (ATP-hydrolysing) (EC 3.5.2.9), encoded by Annotated_BL225C.CDS.13350 or (smb20023).
- GSH + H2O <-> L-Glutamate + Cys-Gly in the cytosol. glutathione hydralase (periplasmic) (EC 2.3.2.2, 3.4.19.13), encoded by Annotated_BL225C.CDS.13445 or ((smb20585)).
- ATP + L-Glutamate + L-Cysteine -> H+ + Phosphate + ADP + gamma-Glutamylcysteine in the cytosol. L-Glutamate:L-cysteine gamma-ligase (ADP-forming) (EC 6.3.2.2), encoded by smc00825 or (smc00825).
- ATP + Glycine + gamma-Glutamylcysteine -> GSH + H+ + Phosphate + ADP in the cytosol. gamma-L-Glutamyl-L-cysteine:glycine ligase (ADP-forming) (EC 6.3.2.3), encoded by smc00419 or (smc00419).
- NADP + 2 GSH <-> NADPH + Oxidized glutathione + H+ in the cytosol. glutathione:NADP+ oxidoreductase (EC 1.6.4.2, 1.8.1.7), encoded by smc00154 or (smc00154).
- H2O + Cys-Gly <-> Glycine + L-Cysteine in the cytosol. membrane alanyl aminopeptidase (EC 3.4.11.1, 3.4.11.2, 3.4.11.23), encoded by (smc02825 or Annotated_BL225C.CDS.11821 or smc02370 or (Annotated_BL225C.CDS.12275 or smc00298) or smc00585) or ((smc02825 or smc02370 or ((smb21002) or smc00298) or smc00585)).